KBase model GCF_000612055.1: Riboflavin metabolism
Organism: Trueperella pyogenes
9 reactions and 1 gene.
The model file names no subsystems; reactions are grouped by the subsystem or pathway that their identifiers have in BiGG, VMH, KEGG or MetaCyc, so a group may be only a fragment of its pathway.

1. D-ribulose 5-phosphate formate-lyase (L-3,4-dihydroxybutan-2-one 4-phosphate-forming) (rxn05040_c0), EC 4.1.99.12
   D-Ribulose5-phosphate => Formate + H+ + 3-4-dihydroxy-2-butanone4-phosphate  (cytosol)

2. 5-amino-6-(D-ribitylamino)uracil butanedionetransferase (rxn03080_c0), EC 2.5.1.78
   4--1-D-Ribitylamino-5-aminouracil + 3-4-dihydroxy-2-butanone4-phosphate => 2 H2O + Phosphate + H+ + 6-7-Dimethyl-8--1-D-ribityllumazine  (cytosol)

3. 6,7-Dimethyl-8-(1-D-ribityl)lumazine:6,7-dimethyl-8-(1-D-ribityl)lumazine 2,3-butanediyltransferase (rxn00048_c0), EC 2.5.1.9
   H+ + 2 6-7-Dimethyl-8--1-D-ribityllumazine => Riboflavin + 4--1-D-Ribitylamino-5-aminouracil  (cytosol)

4. ATP:riboflavin 5'-phosphotransferase (rxn00392_c0), EC 2.7.1.26
   ATP + Riboflavin <=> ADP + FMN + H+  (cytosol)
   Genes: CQ11_RS01825

5. ATP:FMN adenylyltransferase (rxn00122_c0), EC 2.7.7.2
   ATP + FMN => PPi + FAD  (cytosol)
   Genes: CQ11_RS01825

6. GTP 7,8-8,9-dihydrolase (diphosphate-forming) (rxn00300_c0), EC 3.5.4.25
   3 H2O + GTP => PPi + Formate + 3 H+ + 2,5-Diamino-6-(5'-phosphoribosylamino)-4-pyrimidineone  (cytosol)

7. 2,5-Diamino-6-hydroxy-4-(5-phosphoribosylamino)-pyrimidine 2-aminohydrolase (rxn02475_c0), EC 3.5.4.26
   H2O + H+ + 2,5-Diamino-6-(5'-phosphoribosylamino)-4-pyrimidineone => NH3 + 5-Amino-6--5-phosphoribosylaminouracil  (cytosol)

8. 5-amino-6-(5-phosphoribitylamino)uracil:NADP+ 1'-oxidoreductase (rxn02474_c0), EC 1.1.1.193
   NADPH + H+ + 5-Amino-6--5-phosphoribosylaminouracil => NADP + 5-Amino-6--5-phosphoribitylaminouracil  (cytosol)

9. pyrimidine phosphatase (rxn05039_c0), EC 3.1.3.-, 3.1.3.104
   H2O + 5-Amino-6--5-phosphoribitylaminouracil => Phosphate + 4--1-D-Ribitylamino-5-aminouracil  (cytosol)